Glycerophospholipid metabolism in an organism or community that the file does not name
Subsystem of metabat1.59 (gzampieri/syntrophy), a genome-scale metabolic model of an organism or community that the file does not name. It holds 6 reactions and 4 genes.
The model file names no subsystems; reactions are grouped by the subsystem or pathway that their identifiers have in BiGG, VMH, KEGG or MetaCyc, so a group may be only a fragment of its pathway.

1. sn-Glycerol-1-phosphate:NAD 2-oxidoreductase, EC 1.1.1.261
   NAD + DL-Glyceryl 1-phosphate <-> 2 H+ + NADH + Glycerone-phosphate  (cytosol)
   Genes: metabat1_59__contig889_1554

2. sn-Glycerol-1-phosphate:NADP 2-oxidoreductase, EC 1.1.1.261
   NADP + DL-Glyceryl 1-phosphate <-> 2 H+ + NADPH + Glycerone-phosphate  (cytosol)
   Genes: metabat1_59__contig889_1554

3. sn-Glycerol-3-phosphate:NAD+ 2-oxidoreductase, EC 1.1.1.8, 1.1.1.94
   H+ + NADH + Glycerone-phosphate -> NAD + Glycerol-3-phosphate  (cytosol)

4. Geranylgeranyl diphosphate:sn-glyceryl phosphate geranylgeranyltransferase, EC 2.5.1.41
   Geranylgeranyl diphosphate + Glycerol-3-phosphate -> PPi + sn-3-O-(Geranylgeranyl)glycerol 1-phosphate  (cytosol)
   Genes: metabat1_59__contig889_1613

5. Geranylgeranyl diphosphate:sn-3-O-(geranylgeranyl)glycerol 1-phosphate geranylgeranyltransferase, EC 2.5.1.42
   Geranylgeranyl diphosphate + sn-3-O-(Geranylgeranyl)glycerol 1-phosphate -> H+ + PPi + 2,3-Bis-O-(geranylgeranyl)glycerol 1-phosphate  (cytosol)
   Genes: metabat1_59__contig889_1063

6. CTP:2,3-bis-O-(geranylgeranyl)-sn-glycerol-1-phosphatecytidylyltransferase, EC 2.7.7.67
   H+ + CTP + 2,3-Bis-O-(geranylgeranyl)glycerol 1-phosphate <-> PPi + CDP-2,3-bis-O-(geranylgeranyl)-sn-glycerol  (cytosol)
   Genes: metabat1_59__contig889_1322